One subsystem of Model Exported from COBRA Toolbox (emilpaulitz/PCM), a genome-scale metabolic model of an organism or community that the file does not name: 1506 reactions and 120 genes (part 41 of 44).

reaction | equation | compartment | EC | gene rule | PMID
photosystem I | Oxidized ferredoxin + Photon + Reduced plastocyanin + 0.0101866 prot_G00054 + 0.0133628 prot_G00063 + 0.0144818 prot_G00197 + 0.00779213 prot_G00226 + 0.00905254 prot_G00259 + 0.0110078 prot_G00452 + 0.00900086 prot_G00552 + 0.00904034 prot_G00745 + 0.0137037 prot_G01172 + 0.0110085 prot_G01453 + 0.0965432 prot_G01565 + 0.0496691 prot_G01585 + 0.00296727 prot_P56768 + 0.00359532 prot_P56769 + 0.00648722 prot_P62090 => Reduced ferredoxin + Oxidized plastocyanin | chloroplast | 1.97.1.12 | ATIshikawa_CG10320 and ATIshikawa_CG10810 and ATIshikawa_1G12090 and ATIshikawa_1G17260 and ATIshikawa_1G37180 and ATIshikawa_1G38110 and ATIshikawa_1G51060 and ATIshikawa_2G20310 and ATIshikawa_2G45920 and ATIshikawa_3G25250 and ATIshikawa_4G20040 and ATIshikawa_5G62350 and AtCg00510 and AtCg00630 and AtCg01060 | -
photosystem I | Oxidized ferredoxin + Photon + Reduced plastocyanin + 0.0101866 prot_G00054 + 0.0133628 prot_G00063 + 0.0144818 prot_G00197 + 0.00779213 prot_G00226 + 0.00905254 prot_G00259 + 0.0110078 prot_G00452 + 0.00900086 prot_G00552 + 0.00904034 prot_G00745 + 0.0137037 prot_G01172 + 0.0110085 prot_G01453 + 0.0496691 prot_G01710 + 0.0500043 prot_G01712 + 0.00296727 prot_P56768 + 0.00359532 prot_P56769 + 0.00648722 prot_P62090 => Reduced ferredoxin + Oxidized plastocyanin | chloroplast | 1.97.1.12 | ATIshikawa_CG10530 and ATIshikawa_CG10540 and ATIshikawa_1G12090 and ATIshikawa_1G17260 and ATIshikawa_1G37180 and ATIshikawa_1G38110 and ATIshikawa_1G51060 and ATIshikawa_2G20310 and ATIshikawa_2G45920 and ATIshikawa_3G25250 and ATIshikawa_4G20040 and ATIshikawa_5G62350 and AtCg00510 and AtCg00630 and AtCg01060 | -
photosystem I | Oxidized ferredoxin + Photon + Reduced plastocyanin + 0.0101866 prot_G00054 + 0.0133628 prot_G00063 + 0.0144818 prot_G00197 + 0.00779213 prot_G00226 + 0.00905254 prot_G00259 + 0.0110078 prot_G00452 + 0.00900086 prot_G00552 + 0.00904034 prot_G00745 + 0.0137037 prot_G01172 + 0.0110085 prot_G01453 + 0.0500043 prot_G01560 + 0.0496691 prot_G01710 + 0.00296727 prot_P56768 + 0.00359532 prot_P56769 + 0.00648722 prot_P62090 => Reduced ferredoxin + Oxidized plastocyanin | chloroplast | 1.97.1.12 | ATIshikawa_CG10470 and ATIshikawa_CG10530 and ATIshikawa_1G12090 and ATIshikawa_1G17260 and ATIshikawa_1G37180 and ATIshikawa_1G38110 and ATIshikawa_1G51060 and ATIshikawa_2G20310 and ATIshikawa_2G45920 and ATIshikawa_3G25250 and ATIshikawa_4G20040 and ATIshikawa_5G62350 and AtCg00510 and AtCg00630 and AtCg01060 | -
photosystem I | Oxidized ferredoxin + Photon + Reduced plastocyanin + 0.0101866 prot_G00054 + 0.0144818 prot_G00197 + 0.00779213 prot_G00226 + 0.00905254 prot_G00259 + 0.0110078 prot_G00452 + 0.00904034 prot_G00745 + 0.00885587 prot_G01035 + 0.01352 prot_G01166 + 0.0137037 prot_G01172 + 0.0110085 prot_G01453 + 0.0965432 prot_G01565 + 0.0496691 prot_G01585 + 0.00296727 prot_P56768 + 0.00359532 prot_P56769 + 0.00648722 prot_P62090 => Reduced ferredoxin + Oxidized plastocyanin | chloroplast | 1.97.1.12 | ATIshikawa_CG10320 and ATIshikawa_CG10810 and ATIshikawa_1G17260 and ATIshikawa_1G37180 and ATIshikawa_1G38110 and ATIshikawa_1G51060 and ATIshikawa_2G45920 and ATIshikawa_3G25250 and ATIshikawa_4G13100 and ATIshikawa_4G20040 and ATIshikawa_4G36410 and ATIshikawa_5G62350 and AtCg00510 and AtCg00630 and AtCg01060 | -
photosystem I | Oxidized ferredoxin + Photon + Reduced plastocyanin + 0.0101866 prot_G00054 + 0.0133628 prot_G00063 + 0.0144818 prot_G00197 + 0.00779213 prot_G00226 + 0.00905254 prot_G00259 + 0.0110078 prot_G00452 + 0.00900086 prot_G00552 + 0.00904034 prot_G00745 + 0.0137037 prot_G01172 + 0.0110085 prot_G01453 + 0.0425739 prot_G01584 + 0.0500043 prot_G01712 + 0.00296727 prot_P56768 + 0.00359532 prot_P56769 + 0.00648722 prot_P62090 => Reduced ferredoxin + Oxidized plastocyanin | chloroplast | 1.97.1.12 | ATIshikawa_CG10460 and ATIshikawa_CG10540 and ATIshikawa_1G12090 and ATIshikawa_1G17260 and ATIshikawa_1G37180 and ATIshikawa_1G38110 and ATIshikawa_1G51060 and ATIshikawa_2G20310 and ATIshikawa_2G45920 and ATIshikawa_3G25250 and ATIshikawa_4G20040 and ATIshikawa_5G62350 and AtCg00510 and AtCg00630 and AtCg01060 | -
photosystem I | Oxidized ferredoxin + Photon + Reduced plastocyanin + 0.0101866 prot_G00054 + 0.0133628 prot_G00063 + 0.0144818 prot_G00197 + 0.00779213 prot_G00226 + 0.00905254 prot_G00259 + 0.0110078 prot_G00452 + 0.00900086 prot_G00552 + 0.00904034 prot_G00745 + 0.0137037 prot_G01172 + 0.0110085 prot_G01453 + 0.0500043 prot_G01563 + 0.0965432 prot_G01565 + 0.00296727 prot_P56768 + 0.00359532 prot_P56769 + 0.00648722 prot_P62090 => Reduced ferredoxin + Oxidized plastocyanin | chloroplast | 1.97.1.12 | ATIshikawa_CG10320 and ATIshikawa_CG10670 and ATIshikawa_1G12090 and ATIshikawa_1G17260 and ATIshikawa_1G37180 and ATIshikawa_1G38110 and ATIshikawa_1G51060 and ATIshikawa_2G20310 and ATIshikawa_2G45920 and ATIshikawa_3G25250 and ATIshikawa_4G20040 and ATIshikawa_5G62350 and AtCg00510 and AtCg00630 and AtCg01060 | -
photosystem I | Oxidized ferredoxin + Photon + Reduced plastocyanin + 0.0101866 prot_G00054 + 0.0133628 prot_G00063 + 0.0144818 prot_G00197 + 0.00779213 prot_G00226 + 0.00905254 prot_G00259 + 0.0110078 prot_G00452 + 0.00900086 prot_G00552 + 0.00904034 prot_G00745 + 0.0137037 prot_G01172 + 0.0110085 prot_G01453 + 0.0965432 prot_G01565 + 0.0496691 prot_G01590 + 0.00296727 prot_P56768 + 0.00359532 prot_P56769 + 0.00648722 prot_P62090 => Reduced ferredoxin + Oxidized plastocyanin | chloroplast | 1.97.1.12 | ATIshikawa_CG10320 and ATIshikawa_CG10660 and ATIshikawa_1G12090 and ATIshikawa_1G17260 and ATIshikawa_1G37180 and ATIshikawa_1G38110 and ATIshikawa_1G51060 and ATIshikawa_2G20310 and ATIshikawa_2G45920 and ATIshikawa_3G25250 and ATIshikawa_4G20040 and ATIshikawa_5G62350 and AtCg00510 and AtCg00630 and AtCg01060 | -
photosystem I | Oxidized ferredoxin + Photon + Reduced plastocyanin + 0.0101866 prot_G00054 + 0.0133628 prot_G00063 + 0.0144818 prot_G00197 + 0.00779213 prot_G00226 + 0.00905254 prot_G00259 + 0.0110078 prot_G00452 + 0.00900086 prot_G00552 + 0.00904034 prot_G00745 + 0.0137037 prot_G01172 + 0.0110085 prot_G01453 + 0.0500043 prot_G01560 + 0.0425739 prot_G01584 + 0.00296727 prot_P56768 + 0.00359532 prot_P56769 + 0.00648722 prot_P62090 => Reduced ferredoxin + Oxidized plastocyanin | chloroplast | 1.97.1.12 | ATIshikawa_CG10460 and ATIshikawa_CG10470 and ATIshikawa_1G12090 and ATIshikawa_1G17260 and ATIshikawa_1G37180 and ATIshikawa_1G38110 and ATIshikawa_1G51060 and ATIshikawa_2G20310 and ATIshikawa_2G45920 and ATIshikawa_3G25250 and ATIshikawa_4G20040 and ATIshikawa_5G62350 and AtCg00510 and AtCg00630 and AtCg01060 | -
photosystem I | Oxidized ferredoxin + Photon + Reduced plastocyanin + 0.0101866 prot_G00054 + 0.0133628 prot_G00063 + 0.0144818 prot_G00197 + 0.00779213 prot_G00226 + 0.00905254 prot_G00259 + 0.0110078 prot_G00452 + 0.00900086 prot_G00552 + 0.00904034 prot_G00745 + 0.0137037 prot_G01172 + 0.0110085 prot_G01453 + 0.0965432 prot_G01565 + 0.0500043 prot_G01712 + 0.00296727 prot_P56768 + 0.00359532 prot_P56769 + 0.00648722 prot_P62090 => Reduced ferredoxin + Oxidized plastocyanin | chloroplast | 1.97.1.12 | ATIshikawa_CG10320 and ATIshikawa_CG10540 and ATIshikawa_1G12090 and ATIshikawa_1G17260 and ATIshikawa_1G37180 and ATIshikawa_1G38110 and ATIshikawa_1G51060 and ATIshikawa_2G20310 and ATIshikawa_2G45920 and ATIshikawa_3G25250 and ATIshikawa_4G20040 and ATIshikawa_5G62350 and AtCg00510 and AtCg00630 and AtCg01060 | -
photosystem I | Oxidized ferredoxin + Photon + Reduced plastocyanin + 0.0101866 prot_G00054 + 0.0133628 prot_G00063 + 0.0144818 prot_G00197 + 0.00779213 prot_G00226 + 0.00905254 prot_G00259 + 0.0110078 prot_G00452 + 0.00900086 prot_G00552 + 0.00904034 prot_G00745 + 0.0137037 prot_G01172 + 0.0110085 prot_G01453 + 0.0965432 prot_G01565 + 0.0496691 prot_G01710 + 0.00296727 prot_P56768 + 0.00359532 prot_P56769 + 0.00648722 prot_P62090 => Reduced ferredoxin + Oxidized plastocyanin | chloroplast | 1.97.1.12 | ATIshikawa_CG10320 and ATIshikawa_CG10530 and ATIshikawa_1G12090 and ATIshikawa_1G17260 and ATIshikawa_1G37180 and ATIshikawa_1G38110 and ATIshikawa_1G51060 and ATIshikawa_2G20310 and ATIshikawa_2G45920 and ATIshikawa_3G25250 and ATIshikawa_4G20040 and ATIshikawa_5G62350 and AtCg00510 and AtCg00630 and AtCg01060 | -
photosystem I | Oxidized ferredoxin + Photon + Reduced plastocyanin + 0.0101866 prot_G00054 + 0.0133628 prot_G00063 + 0.0144818 prot_G00197 + 0.00779213 prot_G00226 + 0.00905254 prot_G00259 + 0.0110078 prot_G00452 + 0.00900086 prot_G00552 + 0.00904034 prot_G00745 + 0.0137037 prot_G01172 + 0.0110085 prot_G01453 + 0.0500043 prot_G01560 + 0.0965432 prot_G01565 + 0.00296727 prot_P56768 + 0.00359532 prot_P56769 + 0.00648722 prot_P62090 => Reduced ferredoxin + Oxidized plastocyanin | chloroplast | 1.97.1.12 | ATIshikawa_CG10320 and ATIshikawa_CG10470 and ATIshikawa_1G12090 and ATIshikawa_1G17260 and ATIshikawa_1G37180 and ATIshikawa_1G38110 and ATIshikawa_1G51060 and ATIshikawa_2G20310 and ATIshikawa_2G45920 and ATIshikawa_3G25250 and ATIshikawa_4G20040 and ATIshikawa_5G62350 and AtCg00510 and AtCg00630 and AtCg01060 | -
photosystem I | Oxidized ferredoxin + Photon + Reduced plastocyanin + 0.0101866 prot_G00054 + 0.0133628 prot_G00063 + 0.0144818 prot_G00197 + 0.00779213 prot_G00226 + 0.00905254 prot_G00259 + 0.0110078 prot_G00452 + 0.00900086 prot_G00552 + 0.00904034 prot_G00745 + 0.0137037 prot_G01172 + 0.0110085 prot_G01453 + 0.0965432 prot_G01565 + 0.0425739 prot_G01584 + 0.00296727 prot_P56768 + 0.00359532 prot_P56769 + 0.00648722 prot_P62090 => Reduced ferredoxin + Oxidized plastocyanin | chloroplast | 1.97.1.12 | ATIshikawa_CG10320 and ATIshikawa_CG10460 and ATIshikawa_1G12090 and ATIshikawa_1G17260 and ATIshikawa_1G37180 and ATIshikawa_1G38110 and ATIshikawa_1G51060 and ATIshikawa_2G20310 and ATIshikawa_2G45920 and ATIshikawa_3G25250 and ATIshikawa_4G20040 and ATIshikawa_5G62350 and AtCg00510 and AtCg00630 and AtCg01060 | -
photosystem I | Oxidized ferredoxin + Photon + Reduced plastocyanin + 0.0101866 prot_G00054 + 0.0133628 prot_G00063 + 0.0144818 prot_G00197 + 0.00779213 prot_G00226 + 0.00905254 prot_G00259 + 0.00908125 prot_G00364 + 0.0110078 prot_G00452 + 0.00900086 prot_G00552 + 0.0137037 prot_G01172 + 0.0110085 prot_G01453 + 0.0496691 prot_G01585 + 0.0374993 prot_G01682 + 0.00296727 prot_P56768 + 0.00359532 prot_P56769 + 0.00648722 prot_P62090 => Reduced ferredoxin + Oxidized plastocyanin | chloroplast | 1.97.1.12 | ATIshikawa_CG10810 and ATIshikawa_CG11060 and ATIshikawa_1G12090 and ATIshikawa_1G17260 and ATIshikawa_1G37180 and ATIshikawa_1G38110 and ATIshikawa_1G47890 and ATIshikawa_1G51060 and ATIshikawa_2G20310 and ATIshikawa_2G45920 and ATIshikawa_4G20040 and ATIshikawa_5G62350 and AtCg00510 and AtCg00630 and AtCg01060 | -
photosystem I | Oxidized ferredoxin + Photon + Reduced plastocyanin + 0.0101866 prot_G00054 + 0.0133628 prot_G00063 + 0.0144818 prot_G00197 + 0.00779213 prot_G00226 + 0.00905254 prot_G00259 + 0.00908125 prot_G00364 + 0.0110078 prot_G00452 + 0.00900086 prot_G00552 + 0.0137037 prot_G01172 + 0.0110085 prot_G01453 + 0.0496691 prot_G01585 + 0.0498457 prot_G01674 + 0.00296727 prot_P56768 + 0.00359532 prot_P56769 + 0.00648722 prot_P62090 => Reduced ferredoxin + Oxidized plastocyanin | chloroplast | 1.97.1.12 | ATIshikawa_CG10810 and ATIshikawa_CG10950 and ATIshikawa_1G12090 and ATIshikawa_1G17260 and ATIshikawa_1G37180 and ATIshikawa_1G38110 and ATIshikawa_1G47890 and ATIshikawa_1G51060 and ATIshikawa_2G20310 and ATIshikawa_2G45920 and ATIshikawa_4G20040 and ATIshikawa_5G62350 and AtCg00510 and AtCg00630 and AtCg01060 | -
photosystem I | Oxidized ferredoxin + Photon + Reduced plastocyanin + 0.0101866 prot_G00054 + 0.0144818 prot_G00197 + 0.00779213 prot_G00226 + 0.00905254 prot_G00259 + 0.0110078 prot_G00452 + 0.00904034 prot_G00745 + 0.00885587 prot_G01035 + 0.01352 prot_G01166 + 0.0137037 prot_G01172 + 0.0110085 prot_G01453 + 0.0496691 prot_G01710 + 0.0500043 prot_G01712 + 0.00296727 prot_P56768 + 0.00359532 prot_P56769 + 0.00648722 prot_P62090 => Reduced ferredoxin + Oxidized plastocyanin | chloroplast | 1.97.1.12 | ATIshikawa_CG10530 and ATIshikawa_CG10540 and ATIshikawa_1G17260 and ATIshikawa_1G37180 and ATIshikawa_1G38110 and ATIshikawa_1G51060 and ATIshikawa_2G45920 and ATIshikawa_3G25250 and ATIshikawa_4G13100 and ATIshikawa_4G20040 and ATIshikawa_4G36410 and ATIshikawa_5G62350 and AtCg00510 and AtCg00630 and AtCg01060 | -
photosystem I | Oxidized ferredoxin + Photon + Reduced plastocyanin + 0.0101866 prot_G00054 + 0.0133628 prot_G00063 + 0.0144818 prot_G00197 + 0.00779213 prot_G00226 + 0.00905254 prot_G00259 + 0.00908125 prot_G00364 + 0.0110078 prot_G00452 + 0.00900086 prot_G00552 + 0.0137037 prot_G01172 + 0.0110085 prot_G01453 + 0.0496691 prot_G01590 + 0.0374993 prot_G01682 + 0.00296727 prot_P56768 + 0.00359532 prot_P56769 + 0.00648722 prot_P62090 => Reduced ferredoxin + Oxidized plastocyanin | chloroplast | 1.97.1.12 | ATIshikawa_CG10660 and ATIshikawa_CG11060 and ATIshikawa_1G12090 and ATIshikawa_1G17260 and ATIshikawa_1G37180 and ATIshikawa_1G38110 and ATIshikawa_1G47890 and ATIshikawa_1G51060 and ATIshikawa_2G20310 and ATIshikawa_2G45920 and ATIshikawa_4G20040 and ATIshikawa_5G62350 and AtCg00510 and AtCg00630 and AtCg01060 | -
photosystem I | Oxidized ferredoxin + Photon + Reduced plastocyanin + 0.0101866 prot_G00054 + 0.0133628 prot_G00063 + 0.0144818 prot_G00197 + 0.00779213 prot_G00226 + 0.00905254 prot_G00259 + 0.00908125 prot_G00364 + 0.0110078 prot_G00452 + 0.00900086 prot_G00552 + 0.0137037 prot_G01172 + 0.0110085 prot_G01453 + 0.0496691 prot_G01585 + 0.0500043 prot_G01637 + 0.00296727 prot_P56768 + 0.00359532 prot_P56769 + 0.00648722 prot_P62090 => Reduced ferredoxin + Oxidized plastocyanin | chloroplast | 1.97.1.12 | ATIshikawa_CG10810 and ATIshikawa_CG10820 and ATIshikawa_1G12090 and ATIshikawa_1G17260 and ATIshikawa_1G37180 and ATIshikawa_1G38110 and ATIshikawa_1G47890 and ATIshikawa_1G51060 and ATIshikawa_2G20310 and ATIshikawa_2G45920 and ATIshikawa_4G20040 and ATIshikawa_5G62350 and AtCg00510 and AtCg00630 and AtCg01060 | -
photosystem I | Oxidized ferredoxin + Photon + Reduced plastocyanin + 0.0101866 prot_G00054 + 0.0133628 prot_G00063 + 0.0144818 prot_G00197 + 0.00779213 prot_G00226 + 0.00905254 prot_G00259 + 0.00908125 prot_G00364 + 0.0110078 prot_G00452 + 0.00900086 prot_G00552 + 0.0137037 prot_G01172 + 0.0110085 prot_G01453 + 0.0496691 prot_G01590 + 0.0498457 prot_G01674 + 0.00296727 prot_P56768 + 0.00359532 prot_P56769 + 0.00648722 prot_P62090 => Reduced ferredoxin + Oxidized plastocyanin | chloroplast | 1.97.1.12 | ATIshikawa_CG10660 and ATIshikawa_CG10950 and ATIshikawa_1G12090 and ATIshikawa_1G17260 and ATIshikawa_1G37180 and ATIshikawa_1G38110 and ATIshikawa_1G47890 and ATIshikawa_1G51060 and ATIshikawa_2G20310 and ATIshikawa_2G45920 and ATIshikawa_4G20040 and ATIshikawa_5G62350 and AtCg00510 and AtCg00630 and AtCg01060 | -
photosystem I | Oxidized ferredoxin + Photon + Reduced plastocyanin + 0.0101866 prot_G00054 + 0.0133628 prot_G00063 + 0.0144818 prot_G00197 + 0.00779213 prot_G00226 + 0.00905254 prot_G00259 + 0.00908125 prot_G00364 + 0.0110078 prot_G00452 + 0.00900086 prot_G00552 + 0.0137037 prot_G01172 + 0.0110085 prot_G01453 + 0.0374993 prot_G01682 + 0.0496691 prot_G01710 + 0.00296727 prot_P56768 + 0.00359532 prot_P56769 + 0.00648722 prot_P62090 => Reduced ferredoxin + Oxidized plastocyanin | chloroplast | 1.97.1.12 | ATIshikawa_CG10530 and ATIshikawa_CG11060 and ATIshikawa_1G12090 and ATIshikawa_1G17260 and ATIshikawa_1G37180 and ATIshikawa_1G38110 and ATIshikawa_1G47890 and ATIshikawa_1G51060 and ATIshikawa_2G20310 and ATIshikawa_2G45920 and ATIshikawa_4G20040 and ATIshikawa_5G62350 and AtCg00510 and AtCg00630 and AtCg01060 | -
photosystem I | Oxidized ferredoxin + Photon + Reduced plastocyanin + 0.0101866 prot_G00054 + 0.0133628 prot_G00063 + 0.0144818 prot_G00197 + 0.00779213 prot_G00226 + 0.00905254 prot_G00259 + 0.00908125 prot_G00364 + 0.0110078 prot_G00452 + 0.00900086 prot_G00552 + 0.0137037 prot_G01172 + 0.0110085 prot_G01453 + 0.0425739 prot_G01584 + 0.0374993 prot_G01682 + 0.00296727 prot_P56768 + 0.00359532 prot_P56769 + 0.00648722 prot_P62090 => Reduced ferredoxin + Oxidized plastocyanin | chloroplast | 1.97.1.12 | ATIshikawa_CG10460 and ATIshikawa_CG11060 and ATIshikawa_1G12090 and ATIshikawa_1G17260 and ATIshikawa_1G37180 and ATIshikawa_1G38110 and ATIshikawa_1G47890 and ATIshikawa_1G51060 and ATIshikawa_2G20310 and ATIshikawa_2G45920 and ATIshikawa_4G20040 and ATIshikawa_5G62350 and AtCg00510 and AtCg00630 and AtCg01060 | -
photosystem I | Oxidized ferredoxin + Photon + Reduced plastocyanin + 0.0101866 prot_G00054 + 0.0133628 prot_G00063 + 0.0144818 prot_G00197 + 0.00779213 prot_G00226 + 0.00905254 prot_G00259 + 0.00908125 prot_G00364 + 0.0110078 prot_G00452 + 0.00900086 prot_G00552 + 0.0137037 prot_G01172 + 0.0110085 prot_G01453 + 0.0500043 prot_G01563 + 0.0496691 prot_G01585 + 0.00296727 prot_P56768 + 0.00359532 prot_P56769 + 0.00648722 prot_P62090 => Reduced ferredoxin + Oxidized plastocyanin | chloroplast | 1.97.1.12 | ATIshikawa_CG10670 and ATIshikawa_CG10810 and ATIshikawa_1G12090 and ATIshikawa_1G17260 and ATIshikawa_1G37180 and ATIshikawa_1G38110 and ATIshikawa_1G47890 and ATIshikawa_1G51060 and ATIshikawa_2G20310 and ATIshikawa_2G45920 and ATIshikawa_4G20040 and ATIshikawa_5G62350 and AtCg00510 and AtCg00630 and AtCg01060 | -
photosystem I | Oxidized ferredoxin + Photon + Reduced plastocyanin + 0.0101866 prot_G00054 + 0.0133628 prot_G00063 + 0.0144818 prot_G00197 + 0.00779213 prot_G00226 + 0.00905254 prot_G00259 + 0.00908125 prot_G00364 + 0.0110078 prot_G00452 + 0.00900086 prot_G00552 + 0.0137037 prot_G01172 + 0.0110085 prot_G01453 + 0.0496691 prot_G01590 + 0.0500043 prot_G01637 + 0.00296727 prot_P56768 + 0.00359532 prot_P56769 + 0.00648722 prot_P62090 => Reduced ferredoxin + Oxidized plastocyanin | chloroplast | 1.97.1.12 | ATIshikawa_CG10660 and ATIshikawa_CG10820 and ATIshikawa_1G12090 and ATIshikawa_1G17260 and ATIshikawa_1G37180 and ATIshikawa_1G38110 and ATIshikawa_1G47890 and ATIshikawa_1G51060 and ATIshikawa_2G20310 and ATIshikawa_2G45920 and ATIshikawa_4G20040 and ATIshikawa_5G62350 and AtCg00510 and AtCg00630 and AtCg01060 | -
photosystem I | Oxidized ferredoxin + Photon + Reduced plastocyanin + 0.0101866 prot_G00054 + 0.0133628 prot_G00063 + 0.0144818 prot_G00197 + 0.00779213 prot_G00226 + 0.00905254 prot_G00259 + 0.00908125 prot_G00364 + 0.0110078 prot_G00452 + 0.00900086 prot_G00552 + 0.0137037 prot_G01172 + 0.0110085 prot_G01453 + 0.0498457 prot_G01674 + 0.0496691 prot_G01710 + 0.00296727 prot_P56768 + 0.00359532 prot_P56769 + 0.00648722 prot_P62090 => Reduced ferredoxin + Oxidized plastocyanin | chloroplast | 1.97.1.12 | ATIshikawa_CG10530 and ATIshikawa_CG10950 and ATIshikawa_1G12090 and ATIshikawa_1G17260 and ATIshikawa_1G37180 and ATIshikawa_1G38110 and ATIshikawa_1G47890 and ATIshikawa_1G51060 and ATIshikawa_2G20310 and ATIshikawa_2G45920 and ATIshikawa_4G20040 and ATIshikawa_5G62350 and AtCg00510 and AtCg00630 and AtCg01060 | -
photosystem I | Oxidized ferredoxin + Photon + Reduced plastocyanin + 0.0101866 prot_G00054 + 0.0133628 prot_G00063 + 0.0144818 prot_G00197 + 0.00779213 prot_G00226 + 0.00905254 prot_G00259 + 0.00908125 prot_G00364 + 0.0110078 prot_G00452 + 0.00900086 prot_G00552 + 0.0137037 prot_G01172 + 0.0110085 prot_G01453 + 0.0425739 prot_G01584 + 0.0498457 prot_G01674 + 0.00296727 prot_P56768 + 0.00359532 prot_P56769 + 0.00648722 prot_P62090 => Reduced ferredoxin + Oxidized plastocyanin | chloroplast | 1.97.1.12 | ATIshikawa_CG10460 and ATIshikawa_CG10950 and ATIshikawa_1G12090 and ATIshikawa_1G17260 and ATIshikawa_1G37180 and ATIshikawa_1G38110 and ATIshikawa_1G47890 and ATIshikawa_1G51060 and ATIshikawa_2G20310 and ATIshikawa_2G45920 and ATIshikawa_4G20040 and ATIshikawa_5G62350 and AtCg00510 and AtCg00630 and AtCg01060 | -
photosystem I | Oxidized ferredoxin + Photon + Reduced plastocyanin + 0.0101866 prot_G00054 + 0.0133628 prot_G00063 + 0.0144818 prot_G00197 + 0.00779213 prot_G00226 + 0.00905254 prot_G00259 + 0.00908125 prot_G00364 + 0.0110078 prot_G00452 + 0.00900086 prot_G00552 + 0.0137037 prot_G01172 + 0.0110085 prot_G01453 + 0.0965432 prot_G01565 + 0.0374993 prot_G01682 + 0.00296727 prot_P56768 + 0.00359532 prot_P56769 + 0.00648722 prot_P62090 => Reduced ferredoxin + Oxidized plastocyanin | chloroplast | 1.97.1.12 | ATIshikawa_CG10320 and ATIshikawa_CG11060 and ATIshikawa_1G12090 and ATIshikawa_1G17260 and ATIshikawa_1G37180 and ATIshikawa_1G38110 and ATIshikawa_1G47890 and ATIshikawa_1G51060 and ATIshikawa_2G20310 and ATIshikawa_2G45920 and ATIshikawa_4G20040 and ATIshikawa_5G62350 and AtCg00510 and AtCg00630 and AtCg01060 | -
photosystem I | Oxidized ferredoxin + Photon + Reduced plastocyanin + 0.0101866 prot_G00054 + 0.0144818 prot_G00197 + 0.00779213 prot_G00226 + 0.00905254 prot_G00259 + 0.0110078 prot_G00452 + 0.00904034 prot_G00745 + 0.00885587 prot_G01035 + 0.01352 prot_G01166 + 0.0137037 prot_G01172 + 0.0110085 prot_G01453 + 0.0500043 prot_G01560 + 0.0496691 prot_G01710 + 0.00296727 prot_P56768 + 0.00359532 prot_P56769 + 0.00648722 prot_P62090 => Reduced ferredoxin + Oxidized plastocyanin | chloroplast | 1.97.1.12 | ATIshikawa_CG10470 and ATIshikawa_CG10530 and ATIshikawa_1G17260 and ATIshikawa_1G37180 and ATIshikawa_1G38110 and ATIshikawa_1G51060 and ATIshikawa_2G45920 and ATIshikawa_3G25250 and ATIshikawa_4G13100 and ATIshikawa_4G20040 and ATIshikawa_4G36410 and ATIshikawa_5G62350 and AtCg00510 and AtCg00630 and AtCg01060 | -
photosystem I | Oxidized ferredoxin + Photon + Reduced plastocyanin + 0.0101866 prot_G00054 + 0.0133628 prot_G00063 + 0.0144818 prot_G00197 + 0.00779213 prot_G00226 + 0.00905254 prot_G00259 + 0.00908125 prot_G00364 + 0.0110078 prot_G00452 + 0.00900086 prot_G00552 + 0.0137037 prot_G01172 + 0.0110085 prot_G01453 + 0.0496691 prot_G01585 + 0.0500043 prot_G01712 + 0.00296727 prot_P56768 + 0.00359532 prot_P56769 + 0.00648722 prot_P62090 => Reduced ferredoxin + Oxidized plastocyanin | chloroplast | 1.97.1.12 | ATIshikawa_CG10540 and ATIshikawa_CG10810 and ATIshikawa_1G12090 and ATIshikawa_1G17260 and ATIshikawa_1G37180 and ATIshikawa_1G38110 and ATIshikawa_1G47890 and ATIshikawa_1G51060 and ATIshikawa_2G20310 and ATIshikawa_2G45920 and ATIshikawa_4G20040 and ATIshikawa_5G62350 and AtCg00510 and AtCg00630 and AtCg01060 | -
photosystem I | Oxidized ferredoxin + Photon + Reduced plastocyanin + 0.0101866 prot_G00054 + 0.0133628 prot_G00063 + 0.0144818 prot_G00197 + 0.00779213 prot_G00226 + 0.00905254 prot_G00259 + 0.00908125 prot_G00364 + 0.0110078 prot_G00452 + 0.00900086 prot_G00552 + 0.0137037 prot_G01172 + 0.0110085 prot_G01453 + 0.0500043 prot_G01637 + 0.0496691 prot_G01710 + 0.00296727 prot_P56768 + 0.00359532 prot_P56769 + 0.00648722 prot_P62090 => Reduced ferredoxin + Oxidized plastocyanin | chloroplast | 1.97.1.12 | ATIshikawa_CG10530 and ATIshikawa_CG10820 and ATIshikawa_1G12090 and ATIshikawa_1G17260 and ATIshikawa_1G37180 and ATIshikawa_1G38110 and ATIshikawa_1G47890 and ATIshikawa_1G51060 and ATIshikawa_2G20310 and ATIshikawa_2G45920 and ATIshikawa_4G20040 and ATIshikawa_5G62350 and AtCg00510 and AtCg00630 and AtCg01060 | -
photosystem I | Oxidized ferredoxin + Photon + Reduced plastocyanin + 0.0101866 prot_G00054 + 0.0133628 prot_G00063 + 0.0144818 prot_G00197 + 0.00779213 prot_G00226 + 0.00905254 prot_G00259 + 0.00908125 prot_G00364 + 0.0110078 prot_G00452 + 0.00900086 prot_G00552 + 0.0137037 prot_G01172 + 0.0110085 prot_G01453 + 0.0500043 prot_G01563 + 0.0496691 prot_G01590 + 0.00296727 prot_P56768 + 0.00359532 prot_P56769 + 0.00648722 prot_P62090 => Reduced ferredoxin + Oxidized plastocyanin | chloroplast | 1.97.1.12 | ATIshikawa_CG10660 and ATIshikawa_CG10670 and ATIshikawa_1G12090 and ATIshikawa_1G17260 and ATIshikawa_1G37180 and ATIshikawa_1G38110 and ATIshikawa_1G47890 and ATIshikawa_1G51060 and ATIshikawa_2G20310 and ATIshikawa_2G45920 and ATIshikawa_4G20040 and ATIshikawa_5G62350 and AtCg00510 and AtCg00630 and AtCg01060 | -
photosystem I | Oxidized ferredoxin + Photon + Reduced plastocyanin + 0.0101866 prot_G00054 + 0.0133628 prot_G00063 + 0.0144818 prot_G00197 + 0.00779213 prot_G00226 + 0.00905254 prot_G00259 + 0.00908125 prot_G00364 + 0.0110078 prot_G00452 + 0.00900086 prot_G00552 + 0.0137037 prot_G01172 + 0.0110085 prot_G01453 + 0.0500043 prot_G01560 + 0.0496691 prot_G01585 + 0.00296727 prot_P56768 + 0.00359532 prot_P56769 + 0.00648722 prot_P62090 => Reduced ferredoxin + Oxidized plastocyanin | chloroplast | 1.97.1.12 | ATIshikawa_CG10470 and ATIshikawa_CG10810 and ATIshikawa_1G12090 and ATIshikawa_1G17260 and ATIshikawa_1G37180 and ATIshikawa_1G38110 and ATIshikawa_1G47890 and ATIshikawa_1G51060 and ATIshikawa_2G20310 and ATIshikawa_2G45920 and ATIshikawa_4G20040 and ATIshikawa_5G62350 and AtCg00510 and AtCg00630 and AtCg01060 | -
photosystem I | Oxidized ferredoxin + Photon + Reduced plastocyanin + 0.0101866 prot_G00054 + 0.0133628 prot_G00063 + 0.0144818 prot_G00197 + 0.00779213 prot_G00226 + 0.00905254 prot_G00259 + 0.00908125 prot_G00364 + 0.0110078 prot_G00452 + 0.00900086 prot_G00552 + 0.0137037 prot_G01172 + 0.0110085 prot_G01453 + 0.0425739 prot_G01584 + 0.0500043 prot_G01637 + 0.00296727 prot_P56768 + 0.00359532 prot_P56769 + 0.00648722 prot_P62090 => Reduced ferredoxin + Oxidized plastocyanin | chloroplast | 1.97.1.12 | ATIshikawa_CG10460 and ATIshikawa_CG10820 and ATIshikawa_1G12090 and ATIshikawa_1G17260 and ATIshikawa_1G37180 and ATIshikawa_1G38110 and ATIshikawa_1G47890 and ATIshikawa_1G51060 and ATIshikawa_2G20310 and ATIshikawa_2G45920 and ATIshikawa_4G20040 and ATIshikawa_5G62350 and AtCg00510 and AtCg00630 and AtCg01060 | -
photosystem I | Oxidized ferredoxin + Photon + Reduced plastocyanin + 0.0101866 prot_G00054 + 0.0133628 prot_G00063 + 0.0144818 prot_G00197 + 0.00779213 prot_G00226 + 0.00905254 prot_G00259 + 0.00908125 prot_G00364 + 0.0110078 prot_G00452 + 0.00900086 prot_G00552 + 0.0137037 prot_G01172 + 0.0110085 prot_G01453 + 0.0965432 prot_G01565 + 0.0498457 prot_G01674 + 0.00296727 prot_P56768 + 0.00359532 prot_P56769 + 0.00648722 prot_P62090 => Reduced ferredoxin + Oxidized plastocyanin | chloroplast | 1.97.1.12 | ATIshikawa_CG10320 and ATIshikawa_CG10950 and ATIshikawa_1G12090 and ATIshikawa_1G17260 and ATIshikawa_1G37180 and ATIshikawa_1G38110 and ATIshikawa_1G47890 and ATIshikawa_1G51060 and ATIshikawa_2G20310 and ATIshikawa_2G45920 and ATIshikawa_4G20040 and ATIshikawa_5G62350 and AtCg00510 and AtCg00630 and AtCg01060 | -
photosystem I | Oxidized ferredoxin + Photon + Reduced plastocyanin + 0.0101866 prot_G00054 + 0.0133628 prot_G00063 + 0.0144818 prot_G00197 + 0.00779213 prot_G00226 + 0.00905254 prot_G00259 + 0.00908125 prot_G00364 + 0.0110078 prot_G00452 + 0.00900086 prot_G00552 + 0.0137037 prot_G01172 + 0.0110085 prot_G01453 + 0.0496691 prot_G01590 + 0.0500043 prot_G01712 + 0.00296727 prot_P56768 + 0.00359532 prot_P56769 + 0.00648722 prot_P62090 => Reduced ferredoxin + Oxidized plastocyanin | chloroplast | 1.97.1.12 | ATIshikawa_CG10540 and ATIshikawa_CG10660 and ATIshikawa_1G12090 and ATIshikawa_1G17260 and ATIshikawa_1G37180 and ATIshikawa_1G38110 and ATIshikawa_1G47890 and ATIshikawa_1G51060 and ATIshikawa_2G20310 and ATIshikawa_2G45920 and ATIshikawa_4G20040 and ATIshikawa_5G62350 and AtCg00510 and AtCg00630 and AtCg01060 | -
photosystem I | Oxidized ferredoxin + Photon + Reduced plastocyanin + 0.0101866 prot_G00054 + 0.0133628 prot_G00063 + 0.0144818 prot_G00197 + 0.00779213 prot_G00226 + 0.00905254 prot_G00259 + 0.00908125 prot_G00364 + 0.0110078 prot_G00452 + 0.00900086 prot_G00552 + 0.0137037 prot_G01172 + 0.0110085 prot_G01453 + 0.0500043 prot_G01563 + 0.0496691 prot_G01710 + 0.00296727 prot_P56768 + 0.00359532 prot_P56769 + 0.00648722 prot_P62090 => Reduced ferredoxin + Oxidized plastocyanin | chloroplast | 1.97.1.12 | ATIshikawa_CG10530 and ATIshikawa_CG10670 and ATIshikawa_1G12090 and ATIshikawa_1G17260 and ATIshikawa_1G37180 and ATIshikawa_1G38110 and ATIshikawa_1G47890 and ATIshikawa_1G51060 and ATIshikawa_2G20310 and ATIshikawa_2G45920 and ATIshikawa_4G20040 and ATIshikawa_5G62350 and AtCg00510 and AtCg00630 and AtCg01060 | -
photosystem I | Oxidized ferredoxin + Photon + Reduced plastocyanin + 0.0101866 prot_G00054 + 0.0133628 prot_G00063 + 0.0144818 prot_G00197 + 0.00779213 prot_G00226 + 0.00905254 prot_G00259 + 0.00908125 prot_G00364 + 0.0110078 prot_G00452 + 0.00900086 prot_G00552 + 0.0137037 prot_G01172 + 0.0110085 prot_G01453 + 0.0965432 prot_G01565 + 0.0500043 prot_G01637 + 0.00296727 prot_P56768 + 0.00359532 prot_P56769 + 0.00648722 prot_P62090 => Reduced ferredoxin + Oxidized plastocyanin | chloroplast | 1.97.1.12 | ATIshikawa_CG10320 and ATIshikawa_CG10820 and ATIshikawa_1G12090 and ATIshikawa_1G17260 and ATIshikawa_1G37180 and ATIshikawa_1G38110 and ATIshikawa_1G47890 and ATIshikawa_1G51060 and ATIshikawa_2G20310 and ATIshikawa_2G45920 and ATIshikawa_4G20040 and ATIshikawa_5G62350 and AtCg00510 and AtCg00630 and AtCg01060 | -
photosystem I | Oxidized ferredoxin + Photon + Reduced plastocyanin + 0.0101866 prot_G00054 + 0.0133628 prot_G00063 + 0.0144818 prot_G00197 + 0.00779213 prot_G00226 + 0.00905254 prot_G00259 + 0.00908125 prot_G00364 + 0.0110078 prot_G00452 + 0.00900086 prot_G00552 + 0.0137037 prot_G01172 + 0.0110085 prot_G01453 + 0.0500043 prot_G01560 + 0.0496691 prot_G01590 + 0.00296727 prot_P56768 + 0.00359532 prot_P56769 + 0.00648722 prot_P62090 => Reduced ferredoxin + Oxidized plastocyanin | chloroplast | 1.97.1.12 | ATIshikawa_CG10470 and ATIshikawa_CG10660 and ATIshikawa_1G12090 and ATIshikawa_1G17260 and ATIshikawa_1G37180 and ATIshikawa_1G38110 and ATIshikawa_1G47890 and ATIshikawa_1G51060 and ATIshikawa_2G20310 and ATIshikawa_2G45920 and ATIshikawa_4G20040 and ATIshikawa_5G62350 and AtCg00510 and AtCg00630 and AtCg01060 | -
photosystem I | Oxidized ferredoxin + Photon + Reduced plastocyanin + 0.0101866 prot_G00054 + 0.0144818 prot_G00197 + 0.00779213 prot_G00226 + 0.00905254 prot_G00259 + 0.0110078 prot_G00452 + 0.00904034 prot_G00745 + 0.00885587 prot_G01035 + 0.01352 prot_G01166 + 0.0137037 prot_G01172 + 0.0110085 prot_G01453 + 0.0425739 prot_G01584 + 0.0500043 prot_G01712 + 0.00296727 prot_P56768 + 0.00359532 prot_P56769 + 0.00648722 prot_P62090 => Reduced ferredoxin + Oxidized plastocyanin | chloroplast | 1.97.1.12 | ATIshikawa_CG10460 and ATIshikawa_CG10540 and ATIshikawa_1G17260 and ATIshikawa_1G37180 and ATIshikawa_1G38110 and ATIshikawa_1G51060 and ATIshikawa_2G45920 and ATIshikawa_3G25250 and ATIshikawa_4G13100 and ATIshikawa_4G20040 and ATIshikawa_4G36410 and ATIshikawa_5G62350 and AtCg00510 and AtCg00630 and AtCg01060 | -
photosystem I | Oxidized ferredoxin + Photon + Reduced plastocyanin + 0.0101866 prot_G00054 + 0.0133628 prot_G00063 + 0.0144818 prot_G00197 + 0.00779213 prot_G00226 + 0.00905254 prot_G00259 + 0.00908125 prot_G00364 + 0.0110078 prot_G00452 + 0.00900086 prot_G00552 + 0.0137037 prot_G01172 + 0.0110085 prot_G01453 + 0.0500043 prot_G01563 + 0.0425739 prot_G01584 + 0.00296727 prot_P56768 + 0.00359532 prot_P56769 + 0.00648722 prot_P62090 => Reduced ferredoxin + Oxidized plastocyanin | chloroplast | 1.97.1.12 | ATIshikawa_CG10460 and ATIshikawa_CG10670 and ATIshikawa_1G12090 and ATIshikawa_1G17260 and ATIshikawa_1G37180 and ATIshikawa_1G38110 and ATIshikawa_1G47890 and ATIshikawa_1G51060 and ATIshikawa_2G20310 and ATIshikawa_2G45920 and ATIshikawa_4G20040 and ATIshikawa_5G62350 and AtCg00510 and AtCg00630 and AtCg01060 | -
photosystem I | Oxidized ferredoxin + Photon + Reduced plastocyanin + 0.0101866 prot_G00054 + 0.0133628 prot_G00063 + 0.0144818 prot_G00197 + 0.00779213 prot_G00226 + 0.00905254 prot_G00259 + 0.00908125 prot_G00364 + 0.0110078 prot_G00452 + 0.00900086 prot_G00552 + 0.0137037 prot_G01172 + 0.0110085 prot_G01453 + 0.0965432 prot_G01565 + 0.0496691 prot_G01585 + 0.00296727 prot_P56768 + 0.00359532 prot_P56769 + 0.00648722 prot_P62090 => Reduced ferredoxin + Oxidized plastocyanin | chloroplast | 1.97.1.12 | ATIshikawa_CG10320 and ATIshikawa_CG10810 and ATIshikawa_1G12090 and ATIshikawa_1G17260 and ATIshikawa_1G37180 and ATIshikawa_1G38110 and ATIshikawa_1G47890 and ATIshikawa_1G51060 and ATIshikawa_2G20310 and ATIshikawa_2G45920 and ATIshikawa_4G20040 and ATIshikawa_5G62350 and AtCg00510 and AtCg00630 and AtCg01060 | -
photosystem I | Oxidized ferredoxin + Photon + Reduced plastocyanin + 0.0101866 prot_G00054 + 0.0133628 prot_G00063 + 0.0144818 prot_G00197 + 0.00779213 prot_G00226 + 0.00905254 prot_G00259 + 0.00908125 prot_G00364 + 0.0110078 prot_G00452 + 0.00900086 prot_G00552 + 0.0137037 prot_G01172 + 0.0110085 prot_G01453 + 0.0496691 prot_G01710 + 0.0500043 prot_G01712 + 0.00296727 prot_P56768 + 0.00359532 prot_P56769 + 0.00648722 prot_P62090 => Reduced ferredoxin + Oxidized plastocyanin | chloroplast | 1.97.1.12 | ATIshikawa_CG10530 and ATIshikawa_CG10540 and ATIshikawa_1G12090 and ATIshikawa_1G17260 and ATIshikawa_1G37180 and ATIshikawa_1G38110 and ATIshikawa_1G47890 and ATIshikawa_1G51060 and ATIshikawa_2G20310 and ATIshikawa_2G45920 and ATIshikawa_4G20040 and ATIshikawa_5G62350 and AtCg00510 and AtCg00630 and AtCg01060 | -
photosystem I | Oxidized ferredoxin + Photon + Reduced plastocyanin + 0.0101866 prot_G00054 + 0.0133628 prot_G00063 + 0.0144818 prot_G00197 + 0.00779213 prot_G00226 + 0.00905254 prot_G00259 + 0.00908125 prot_G00364 + 0.0110078 prot_G00452 + 0.00900086 prot_G00552 + 0.0137037 prot_G01172 + 0.0110085 prot_G01453 + 0.0500043 prot_G01560 + 0.0496691 prot_G01710 + 0.00296727 prot_P56768 + 0.00359532 prot_P56769 + 0.00648722 prot_P62090 => Reduced ferredoxin + Oxidized plastocyanin | chloroplast | 1.97.1.12 | ATIshikawa_CG10470 and ATIshikawa_CG10530 and ATIshikawa_1G12090 and ATIshikawa_1G17260 and ATIshikawa_1G37180 and ATIshikawa_1G38110 and ATIshikawa_1G47890 and ATIshikawa_1G51060 and ATIshikawa_2G20310 and ATIshikawa_2G45920 and ATIshikawa_4G20040 and ATIshikawa_5G62350 and AtCg00510 and AtCg00630 and AtCg01060 | -
photosystem I | Oxidized ferredoxin + Photon + Reduced plastocyanin + 0.0101866 prot_G00054 + 0.0133628 prot_G00063 + 0.0144818 prot_G00197 + 0.00779213 prot_G00226 + 0.00905254 prot_G00259 + 0.00908125 prot_G00364 + 0.0110078 prot_G00452 + 0.00900086 prot_G00552 + 0.0137037 prot_G01172 + 0.0110085 prot_G01453 + 0.0425739 prot_G01584 + 0.0500043 prot_G01712 + 0.00296727 prot_P56768 + 0.00359532 prot_P56769 + 0.00648722 prot_P62090 => Reduced ferredoxin + Oxidized plastocyanin | chloroplast | 1.97.1.12 | ATIshikawa_CG10460 and ATIshikawa_CG10540 and ATIshikawa_1G12090 and ATIshikawa_1G17260 and ATIshikawa_1G37180 and ATIshikawa_1G38110 and ATIshikawa_1G47890 and ATIshikawa_1G51060 and ATIshikawa_2G20310 and ATIshikawa_2G45920 and ATIshikawa_4G20040 and ATIshikawa_5G62350 and AtCg00510 and AtCg00630 and AtCg01060 | -
photosystem I | Oxidized ferredoxin + Photon + Reduced plastocyanin + 0.0101866 prot_G00054 + 0.0133628 prot_G00063 + 0.0144818 prot_G00197 + 0.00779213 prot_G00226 + 0.00905254 prot_G00259 + 0.00908125 prot_G00364 + 0.0110078 prot_G00452 + 0.00900086 prot_G00552 + 0.0137037 prot_G01172 + 0.0110085 prot_G01453 + 0.0500043 prot_G01563 + 0.0965432 prot_G01565 + 0.00296727 prot_P56768 + 0.00359532 prot_P56769 + 0.00648722 prot_P62090 => Reduced ferredoxin + Oxidized plastocyanin | chloroplast | 1.97.1.12 | ATIshikawa_CG10320 and ATIshikawa_CG10670 and ATIshikawa_1G12090 and ATIshikawa_1G17260 and ATIshikawa_1G37180 and ATIshikawa_1G38110 and ATIshikawa_1G47890 and ATIshikawa_1G51060 and ATIshikawa_2G20310 and ATIshikawa_2G45920 and ATIshikawa_4G20040 and ATIshikawa_5G62350 and AtCg00510 and AtCg00630 and AtCg01060 | -
photosystem I | Oxidized ferredoxin + Photon + Reduced plastocyanin + 0.0101866 prot_G00054 + 0.0133628 prot_G00063 + 0.0144818 prot_G00197 + 0.00779213 prot_G00226 + 0.00905254 prot_G00259 + 0.00908125 prot_G00364 + 0.0110078 prot_G00452 + 0.00900086 prot_G00552 + 0.0137037 prot_G01172 + 0.0110085 prot_G01453 + 0.0965432 prot_G01565 + 0.0496691 prot_G01590 + 0.00296727 prot_P56768 + 0.00359532 prot_P56769 + 0.00648722 prot_P62090 => Reduced ferredoxin + Oxidized plastocyanin | chloroplast | 1.97.1.12 | ATIshikawa_CG10320 and ATIshikawa_CG10660 and ATIshikawa_1G12090 and ATIshikawa_1G17260 and ATIshikawa_1G37180 and ATIshikawa_1G38110 and ATIshikawa_1G47890 and ATIshikawa_1G51060 and ATIshikawa_2G20310 and ATIshikawa_2G45920 and ATIshikawa_4G20040 and ATIshikawa_5G62350 and AtCg00510 and AtCg00630 and AtCg01060 | -
photosystem I | Oxidized ferredoxin + Photon + Reduced plastocyanin + 0.0101866 prot_G00054 + 0.0133628 prot_G00063 + 0.0144818 prot_G00197 + 0.00779213 prot_G00226 + 0.00905254 prot_G00259 + 0.00908125 prot_G00364 + 0.0110078 prot_G00452 + 0.00900086 prot_G00552 + 0.0137037 prot_G01172 + 0.0110085 prot_G01453 + 0.0500043 prot_G01560 + 0.0425739 prot_G01584 + 0.00296727 prot_P56768 + 0.00359532 prot_P56769 + 0.00648722 prot_P62090 => Reduced ferredoxin + Oxidized plastocyanin | chloroplast | 1.97.1.12 | ATIshikawa_CG10460 and ATIshikawa_CG10470 and ATIshikawa_1G12090 and ATIshikawa_1G17260 and ATIshikawa_1G37180 and ATIshikawa_1G38110 and ATIshikawa_1G47890 and ATIshikawa_1G51060 and ATIshikawa_2G20310 and ATIshikawa_2G45920 and ATIshikawa_4G20040 and ATIshikawa_5G62350 and AtCg00510 and AtCg00630 and AtCg01060 | -

Subsystem: Lightreactions